One subsystem of filtered-Reactions.tbl (DriesClose/Validation-PaRMMoSaHN), a genome-scale metabolic model of an organism or community that the file does not name: 13 reactions and 3 genes.

reaction | equation | compartment | EC | gene rule | PMID
Adenosine aminohydrolase | H2O + H+ + Adenosine => NH3 + Inosine | cytosol | 3.5.4.4 | KDHFCO_01595 | -
inosine:phosphate alpha-D-ribosyltransferase | Phosphate + Inosine <=> Ribose 1-phosphate + HYXN | cytosol | 2.4.2.1 | KDHFCO_08290 | -
Deoxyinosine:orthophosphate ribosyltransferase | Phosphate + Deoxyinosine <=> HYXN + deoxyribose-1-phosphate | cytosol | 2.4.2.2, 2.4.2.4 | KDHFCO_05560 or KDHFCO_08290 | -
Deoxyguanosine:orthophosphate ribosyltransferase | Phosphate + Deoxyguanosine <=> Guanine + deoxyribose-1-phosphate | cytosol | 2.4.2.2, 2.4.2.4 | KDHFCO_05560 or KDHFCO_08290 | -
guanosine:phosphate alpha-D-ribosyltransferase | Phosphate + Guanosine <=> Ribose 1-phosphate + Guanine | cytosol | 2.4.2.1 | KDHFCO_08290 | -
Adenosine:phosphate alpha-D-ribosyltransferase | Phosphate + Adenosine <=> Adenine + Ribose 1-phosphate | cytosol | 2.4.2.1 | KDHFCO_08290 | -
Deoxyadenosine:orthophosphate ribosyltransferase | Phosphate + Deoxyadenosine <=> Adenine + deoxyribose-1-phosphate | cytosol | 2.4.2.1 | KDHFCO_08290 | -
deoxyuridine:orthophosphate 2-deoxy-D-ribosyltransferase | Phosphate + Deoxyuridine <=> Uracil + deoxyribose-1-phosphate | cytosol | 2.4.2.2, 2.4.2.4 | KDHFCO_05560 or KDHFCO_08290 | -
purine-nucleoside:phosphate ribosyltransferase | Phosphate + Nebularine <=> Ribose 1-phosphate + Purine | cytosol | 2.4.2.1 | KDHFCO_08290 | -
N-Ribosylnicotinamide:orthophosphate ribosyltransferase | Phosphate + N-Ribosylnicotinamide => H+ + Ribose 1-phosphate + Nicotinamide | cytosol | 2.4.2.1 | KDHFCO_08290 | -
Nicotinate D-ribonucleoside:orthophosphate ribosyltransferase | Phosphate + Nicotinate D-ribonucleoside => H+ + Ribose 1-phosphate + Niacin | cytosol | 2.4.2.1 | KDHFCO_08290 | -
Xanthosine:orthophosphate ribosyltransferase | Phosphate + Xanthosine => Ribose 1-phosphate + XAN | cytosol | 2.4.2.1 | KDHFCO_08290 | -
Deoxyadenosine aminohydrolase | H2O + H+ + Deoxyadenosine => NH3 + Deoxyinosine | cytosol | 3.5.4.4 | KDHFCO_01595 | -

Subsystem: adenine and adenosine salvage V